SRR9220590.asm1 (Gibbons-Lab/2021_microbiome_course_data): Exchange and demand reactions
Organism: an organism or community that the file does not name
251 reactions.

Boundary reactions, cytosol, leaves the system: 2-Octaprenyl-6-hydroxyphenol; P-Cresol; (2R,4S)-2-methyl-2,3,3,4-tetrahydroxytetrahydrofuran; Siroheme.
Boundary reactions, extracellular space, both ways: (S)-Propane-1,2-diol; 1,4-alpha-D-glucan; 2,5-diketo-D-gluconate; 2-Aminoethylphosphonate; 2-Dehydro-3-deoxy-D-gluconate; 2-Dehydro-D-gluconate; 2 Hydroxymethyl phenol; N 2 methyl 3 5 dinitrophenyl 4 methyl 3 5 dinitroaniline; 2 methylpropanoic acid; 2-Phosphoglycolate; N N bis 3 5 dinitrotolyl amine; 3-Methylbutanoic acid; 3 methylbutanoic acid; 4-Aminobutanoate; 4-Aminobenzoate; 4-Hydroxy-benzyl alcohol; Trans 4 Hydroxy L proline; 4 Oxopentanoate; 5-Dehydro-D-gluconate; 5'-deoxyribose; L-alanine-L-glutamate; Alpha L Arabinan; L-Cysteate; 3 Hydroxy 4Z decenic acid; 3 hydroxydecanoic acid; 3 Hydroxytetradecanoic acid; Acetate; Acetaldehyde; N-Acetyl-D-glucosamine; N-Acetyl-D-mannosamine; N-Acetylneuraminate; R Acetoin; Acetamide; Adenine; Adenosine; D-Alanine; L-Alanine; D-Alanyl-D-alanine; D-Allose; N-Acetyl-D-glucosamine(anhydrous)N-Acetylmuramic acid; L-Arabinose; Alpha-L-Arabinan (3 subunits); Arbutin; L-Arginine; L-Ascorbate; L-Asparagine; L-Aspartate; Biotin; Butyrate (n-C4:0); Benzoate; Benzaldehyde; Benzyl alcohol; Calcium; Catechol; Cellobiose; Choline; Choline sulfate; N,N'-diacetylchitobiose; Citrate; Chloride; Carboxymycobactin T (R=8 carbon, final carbon is carboxyl group); CO2; Carbon monoxide; Coenzyme A; Co2+; L-Carnitine; Copper; Hydrogen cyanide; L-Cysteine; Cytidine; Diacetylchitobiose; Deoxyadenosine; Decanoate (n-C10:0); Deoxycytidine; Dextrin; Deoxyguanosine; Dihydroxyacetone; Diacetyl; Deoxyinosine; Dimethyl sulfide; Dimethyl sulfoxide; Deoxyribose; Deoxyuridine; 1-deoxy-D-xylulose; Enterochelin; Ethanolamine; Fe2+; Iron (Fe3+); Fe(III)dicitrate; Ferrypyoverdine P putida KT2440 specific; Folate; Formate; N-Formimidoyl-L-glutamate; Formamide; D-Fructose; L-fuculose; Fumarate; Sn-Glycero-3-phosphocholine; Sn-Glycero-3-phosphoethanolamine; Glycerophosphoglycerol; Sn-Glycero-3-phospho-1-inositol; Glycerophosphoserine; Beta D-Galactose; D-Galactose; Galactitol; D-Glucosamine; D-Glucose; Alpha D-glucose; D-Gluconate; D-Glucuronate; L-Glutamine; L-Glutamate; Beta-1,3/1,4-glucan (Barley, n=4, Glc beta1->3,4 Glc); Beta-1,3/1,4-glucan (Barley, n=6, Glc beta1->3,4 Glc); Glycine; D-Glyceraldehyde; Glycine betaine; Glycerol 3-phosphate; Glycerol; Glycolate; Reduced glutathione; Guanine; Hydrogen; H2O; Hydrogen sulfide; H+; Hydroxylamine; Bicarbonate; Hexanesulfonate; L-Histidine; Hydroquinone; Hexanoate (n-C6:0); Hypoxanthine; Isobutanol; L-Isoleucine; Indole 3 acetate; Indole; Myo-Inositol; Inosine; Iron bound extracellular staphyloferrin A; Iron bound extracellular staphyloferrin B; Potassium; L-Lactate; Lactose; L-Leucine; Laminaribiose; L-Lysine; M-Xylene; Alpha Methyl D glucoside; D-Malate.
Boundary reactions, extracellular space, both ways: L-Malate; Maltose; Maltoheptaose; Maltohexaose; Maltotriose; Maltotetraose; D-Mannose; 2(alpha-D-Mannosyl)-D-glycerate; Beta Methylglucoside; Melibiose; Methanol; D-Methionine; L-Methionine; L methionine R oxide; L Methionine S oxide; Magnesium; Manganese; D-Mannitol; Molybdate; Methanesulfonate; Nitrogen; Nicotinate; Nicotinamide; Ammonium; Nitrite; Nitrate; Nitric oxide; O2; Octadecenoate (n-C18:1); Octanoate (n-C8:0); Ornithine; Oxalate; P-methyltoluene; Phenylacetaldehyde; Phenylethyl alcohol; Phenethylamine; L-Phenylalanine; Protoheme; Phosphate; (R)-Pantothenate; Propionate (n-C3:0); Propanoyl phosphate; Diphosphate; L-Proline; Putrescine; Pyoverdine P putida specific; Raffinose; D-Ribose; Riboflavin C17H20N4O6; Sulfur; Salicylate; Salmochelin-S4; Salmochelin-S4-Fe-III; Salicin; D-Sorbitol; Selenate; D-Serine; L-Serine; Selenite; Sulfite; Sulfate; Spermidine; Staphyloferrin A; Staphyloferrin B; Succinate; Sucrose; L-tartrate; Taurine; Thiocyanate; Tetrathionate; Tagatose; Thiamin; L-Threonine; Thymine; Thymidine; Trimethylamine; Trimethylamine; Trimethylamine N-oxide; 2 4 6 Trinitrotoluene; Toluene; Trehalose; L-Tryptophan; Thiosulfate; Trithionate; L-Tyrosine; Undecaprenyl diphosphate; Undecaprenyl phosphate; Uracil; Urate; Urea; Uridine; L-Valine; Xanthine; Xylotriose; D-Xylose; Xylobiose; Zinc.